Shewanella_baltica_S14_bc11__testmultiplegenomes_RAST_fbamodel_SEED_model (TheMEMOLab/SalmonMicrobialGenomeAtlas_SMGA): Lysine biosynthesis
Organism: Shewanella baltica
11 reactions and 8 genes.
The model file names no subsystems; reactions are grouped by the subsystem or pathway that their identifiers have in BiGG, VMH, KEGG or MetaCyc, so a group may be only a fragment of its pathway.

1. rxn03012, EC 3.5.99.-
   L-2-Amino-6-oxopimelate => H2O + H+ + tetrahydrodipicolinate  (cytosol_0)
   Genes: unknown gene

2. Succinyl CoA 2 3 4 5 tetrahydropyridine 2 6 dicarboxylate N succinyltransferase, EC 2.3.1.117
   H2O + Succinyl-CoA + tetrahydrodipicolinate => CoA + N-Succinyl-L-2-amino-6-oxopimelate  (cytosol_0)
   Genes: Shewanella_baltica_S14_bc11__testmultiplegenomes.RAST.CDS.3074

3. 2,3,4,5-Tetrahydrodipicolinate:NADP+ oxidoreductase, EC 1.3.1.26
   NADP + tetrahydrodipicolinate <=> NADPH + H+ + Dihydrodipicolinate  (cytosol_0)
   Genes: Shewanella_baltica_S14_bc11__testmultiplegenomes.RAST.CDS.1015

4. 2,3,4,5-tetrahydrodipicolinate:NADP+ 4-oxidoreductase
   H2O + NADP + tetrahydrodipicolinate <=> NADPH + H+ + (2S,4S)-4-Hydroxy-2,3,4,5-tetrahydrodipicolinate  (cytosol_0)
   Genes: Shewanella_baltica_S14_bc11__testmultiplegenomes.RAST.CDS.1015

5. L-aspartate-4-semialdehyde hydro-lyase [adding pyruvate and cyclizing; (2S,4S)-4-hydroxy-2,3,4,5-tetrahydrodipicolinate-forming], EC 4.3.3.7
   Pyruvate + L-Aspartate4-semialdehyde <=> H2O + H+ + (2S,4S)-4-Hydroxy-2,3,4,5-tetrahydrodipicolinate  (cytosol_0)
   Genes: Shewanella_baltica_S14_bc11__testmultiplegenomes.RAST.CDS.1822

6. 2,3,4,5-tetrahydrodipicolinate:NAD+ 4-oxidoreductase, EC 1.17.1.8
   H2O + NAD + tetrahydrodipicolinate <=> NADH + H+ + (2S,4S)-4-Hydroxy-2,3,4,5-tetrahydrodipicolinate  (cytosol_0)
   Genes: Shewanella_baltica_S14_bc11__testmultiplegenomes.RAST.CDS.1015

7. N-Succinyl-LL-2,6-diaminoheptanedioate amidohydrolase, EC 3.5.1.18
   H2O + N-Succinyl-L-2,6-diaminopimelate <=> Succinate + LL-2,6-Diaminopimelate  (cytosol_0)
   Genes: Shewanella_baltica_S14_bc11__testmultiplegenomes.RAST.CDS.2401

8. LL-2,6-Diaminoheptanedioate 2-epimerase, EC 5.1.1.7
   LL-2,6-Diaminopimelate <=> meso-2,6-Diaminopimelate  (cytosol_0)
   Genes: Shewanella_baltica_S14_bc11__testmultiplegenomes.RAST.CDS.396

9. UDP N acetylmuramoyl L alanyl D glutamate L meso 2 6 diaminoheptanedioate gamma ligase ADP forming, EC 6.3.2.13
   ATP + meso-2,6-Diaminopimelate + UDP-N-acetylmuramoyl-L-alanyl-D-glutamate => ADP + Phosphate + H+ + UDP-N-acetylmuramoyl-L-alanyl-D-gamma-glutamyl-meso-2-6-diaminopimelate  (cytosol_0)
   Genes: Shewanella_baltica_S14_bc11__testmultiplegenomes.RAST.CDS.4173

10. UDP N acetylmuramoyl L alanyl D glutamyl meso 2 6 diaminoheptanedioate D alanyl D alanine ligaseADP forming, EC 6.3.2.10, 6.3.2.15
   ATP + Ala-Ala + UDP-N-acetylmuramoyl-L-alanyl-D-gamma-glutamyl-meso-2-6-diaminopimelate => ADP + Phosphate + H+ + UDP-N-acetylmuramoyl-L-alanyl-D-glutamyl-6-carboxy-L-lysyl-D-alanyl- D-alanine  (cytosol_0)
   Genes: Shewanella_baltica_S14_bc11__testmultiplegenomes.RAST.CDS.4172

11. meso 2 6 diaminoheptanedioate carboxy lyase L lysine forming, EC 4.1.1.20
   H+ + meso-2,6-Diaminopimelate => CO2 + L-Lysine  (cytosol_0)
   Genes: Shewanella_baltica_S14_bc11__testmultiplegenomes.RAST.CDS.395